Nucleotide metabolism - Helicobacter pylori G27
KEGG pathway hpg01232
Organism: Helicobacter pylori G27 (Prokaryotes > Bacteria > Campylobacterota > Helicobacter)
Genes are placed on KEGG's reference pathway by orthology. The organism may not use every step.
Class: Pathway map

[Deoxyribonucleotide biosynthesis, ADP/GDP/CDP/UDP => dATP/dGTP/dCTP/dUTP (module M00053, complete in this genome)]
Step 1: ADP => dADP. dADP + Thioredoxin disulfide + H2O <=> Thioredoxin + ADP (R02017, EC 1.17.4.1). Catalysed by ribonucleoside-diphosphate reductase alpha chain: HPG27_638; ribonucleoside-diphosphate reductase beta chain: HPG27_1032.
Step 2: dADP <=> dATP. ATP + dADP <=> ADP + dATP (R01137, EC 2.7.4.6). Catalysed by nucleoside-diphosphate kinase: HPG27_182.
Step 3: New starting compound: GDP => dGDP. dGDP + Thioredoxin disulfide + H2O <=> GDP + Thioredoxin (R02019, EC 1.17.4.1). Catalysed by ribonucleoside-diphosphate reductase alpha chain: HPG27_638; ribonucleoside-diphosphate reductase beta chain: HPG27_1032.
Step 4: dGDP <=> dGTP. ATP + dGDP <=> ADP + dGTP (R01857, EC 2.7.4.6). Catalysed by nucleoside-diphosphate kinase: HPG27_182.
Step 5: New starting compound: CDP => dCDP. dCDP + Thioredoxin disulfide + H2O <=> Thioredoxin + CDP (R02024, EC 1.17.4.1). Catalysed by ribonucleoside-diphosphate reductase alpha chain: HPG27_638; ribonucleoside-diphosphate reductase beta chain: HPG27_1032.
Step 6: dCDP <=> dCTP. ATP + dCDP <=> ADP + dCTP (R02326, EC 2.7.4.6). Catalysed by nucleoside-diphosphate kinase: HPG27_182.
Step 7: New starting compound: UDP <=> dUDP. dUDP + Thioredoxin disulfide + H2O <=> Thioredoxin + UDP (R02018, EC 1.17.4.1). Catalysed by ribonucleoside-diphosphate reductase alpha chain: HPG27_638; ribonucleoside-diphosphate reductase beta chain: HPG27_1032.
Step 8: dUDP <=> dUTP. ATP + dUDP <=> ADP + dUTP (R02331, EC 2.7.4.6). Catalysed by nucleoside-diphosphate kinase: HPG27_182.

[Pyrimidine deoxyribonucleotide biosynthesis, UDP => dTTP (module M00938, complete in this genome)]
Step 1: UDP <=> dUDP. Reaction R02018 (HPG27_638, HPG27_1032), as in step 7 of module M00053.
Step 2: dUDP <=> dUTP. Reaction R02331 (HPG27_182), as in step 8 of module M00053.
Step 3: dUTP => dUMP. dUTP + H2O <=> dUMP + Diphosphate (R02100, EC 3.6.1.23). Catalysed by dUTP diphosphatase: HPG27_819.
Step 4: dUMP => dTMP. 5,10-Methylenetetrahydrofolate + dUMP + NADPH + H+ <=> Tetrahydrofolate + dTMP + NADP+ (R06613, EC 2.1.1.148). Catalysed by thymidylate synthase (FAD): HPG27_1454.
Step 5: dTMP => dTDP. ATP + dTMP <=> ADP + dTDP (R02094, EC 2.7.4.9). Catalysed by dTMP kinase: HPG27_1397.
Step 6: dTDP <=> dTTP. ATP + dTDP <=> ADP + dTTP (R02093, EC 2.7.4.6). Catalysed by nucleoside-diphosphate kinase: HPG27_182.

[Guanine ribonucleotide biosynthesis, IMP => GDP,GTP (module M00050, complete in this genome)]
Step 1: IMP => Xanthosine 5'-phosphate. IMP + NAD+ + H2O <=> Xanthosine 5'-phosphate + NADH + H+ (R01130, EC 1.1.1.205). Catalysed by IMP dehydrogenase: HPG27_788.
Step 2: Xanthosine 5'-phosphate => GMP. ATP + Xanthosine 5'-phosphate + Ammonia <=> AMP + Diphosphate + GMP (R01230, EC 6.3.5.2). Catalysed by GMP synthase (glutamine-hydrolysing): HPG27_988. Alternatively: ATP + Xanthosine 5'-phosphate + L-Glutamine + H2O <=> AMP + Diphosphate + GMP + L-Glutamate (R01231, EC 6.3.5.2). Catalysed by GMP synthase (glutamine-hydrolysing): HPG27_988.
Step 3: GMP <=> GDP. ATP + GMP <=> ADP + GDP (R00332, EC 2.7.4.8). Catalysed by guanylate kinase: HPG27_302.
Step 4: GDP <=> GTP. ATP + GDP <=> ADP + GTP (R00330, EC 2.7.4.6). Catalysed by nucleoside-diphosphate kinase: HPG27_182.

[Pyrimidine ribonucleotide biosynthesis, UMP => UDP/UTP,CDP/CTP (module M00052, complete in this genome)]
Step 1: UMP <=> UDP. ATP + UMP <=> ADP + UDP (R00158, EC 2.7.4.22). Catalysed by uridylate kinase: HPG27_734.
Step 2: UDP <=> UTP. ATP + UDP <=> ADP + UTP (R00156, EC 2.7.4.6). Catalysed by nucleoside-diphosphate kinase: HPG27_182.
Step 3: UTP => CTP. ATP + UTP + Ammonia <=> ADP + Orthophosphate + CTP (R00571, EC 6.3.4.2). Catalysed by CTP synthase: HPG27_326. Alternatively: ATP + UTP + L-Glutamine + H2O <=> ADP + Orthophosphate + CTP + L-Glutamate (R00573, EC 6.3.4.2). Catalysed by CTP synthase: HPG27_326.
Step 4: CTP <=> CDP. ATP + CDP <=> ADP + CTP (R00570, EC 2.7.4.6). Catalysed by nucleoside-diphosphate kinase: HPG27_182.

[Adenine ribonucleotide biosynthesis, IMP => ADP,ATP (module M00049, complete in this genome)]
Step 1: IMP => N6-(1,2-Dicarboxyethyl)-AMP. GTP + IMP + L-Aspartate <=> GDP + Orthophosphate + N6-(1,2-Dicarboxyethyl)-AMP (R01135, EC 6.3.4.4). Catalysed by adenylosuccinate synthase: HPG27_234.
Step 2: N6-(1,2-Dicarboxyethyl)-AMP => AMP. N6-(1,2-Dicarboxyethyl)-AMP <=> Fumarate + AMP (R01083, EC 4.3.2.2). Catalysed by adenylosuccinate lyase: HPG27_1054.
Step 3: AMP <=> ADP. ATP + AMP <=> 2 ADP (R00127, EC 2.7.4.3). Catalysed by adenylate kinase: HPG27_578.
Step 4: ADP <=> ATP. ATP + NDP <=> ADP + Nucleoside triphosphate (R00331, EC 2.7.4.6). Catalysed by nucleoside-diphosphate kinase: HPG27_182.

[Guanine ribonucleotide degradation, GMP => Urate (module M00959, partly present)]
Step 1: GMP => Guanosine. GMP + H2O <=> Guanosine + Orthophosphate (R01227, EC 3.1.3.5). Catalysed by 5'/3'-nucleotidase: HPG27_879.
Step 2: Guanosine <=> Guanine. Guanosine + Orthophosphate <=> Guanine + alpha-D-Ribose 1-phosphate (R02147, EC 2.4.2.1). Catalysed by purine-nucleoside phosphorylase: HPG27_1121.
Step 3: Guanine => Xanthine. Reaction R01676. No gene is listed for this step.
Step 4: Xanthine => Urate. Reaction R02103 or R02107. No gene is listed for this step.

[Further reactions]
* IMP => Inosine. IMP + H2O <=> Inosine + Orthophosphate (R01126, EC 3.1.3.5). Catalysed by 5'/3'-nucleotidase: HPG27_879.
* AMP => Adenosine. AMP + H2O <=> Adenosine + Orthophosphate (R00183, EC 3.1.3.5). Catalysed by 5'/3'-nucleotidase: HPG27_879.
* Inosine <=> Hypoxanthine. Inosine + Orthophosphate <=> Hypoxanthine + alpha-D-Ribose 1-phosphate (R01863, EC 2.4.2.1). Catalysed by purine-nucleoside phosphorylase: HPG27_1121.
* Adenine <=> AMP. AMP + Diphosphate <=> Adenine + 5-Phospho-alpha-D-ribose 1-diphosphate (R00190, EC 2.4.2.7). Catalysed by adenine phosphoribosyltransferase: HPG27_531.
* GMP => IMP. IMP + Ammonia + NADP+ <=> GMP + NADPH + H+ (R01134, EC 1.7.1.7). Catalysed by GMP reductase: HPG27_810.
* dGMP => Deoxyguanosine. dGMP + H2O <=> Deoxyguanosine + Orthophosphate (R01968, EC 3.1.3.5). Catalysed by 5'/3'-nucleotidase: HPG27_879.
* Deoxyguanosine <=> Guanine. Deoxyguanosine + Orthophosphate <=> Guanine + 2-Deoxy-D-ribose 1-phosphate (R01969, EC 2.4.2.1). Catalysed by purine-nucleoside phosphorylase: HPG27_1121.
* Guanine => GMP. GMP + Diphosphate <=> Guanine + 5-Phospho-alpha-D-ribose 1-diphosphate (R01229, EC 2.4.2.22). Catalysed by xanthine phosphoribosyltransferase: HPG27_691.
* dGMP <=> dGDP. ATP + dGMP <=> ADP + dGDP (R02090, EC 2.7.4.8). Catalysed by guanylate kinase: HPG27_302.
* UMP => Uridine. UMP + H2O <=> Uridine + Orthophosphate (R00963, EC 3.1.3.5). Catalysed by 5'/3'-nucleotidase: HPG27_879.
* CMP => Cytidine. CMP + H2O <=> Cytidine + Orthophosphate (R00511, EC 3.1.3.5). Catalysed by 5'/3'-nucleotidase: HPG27_879.
* dUMP => dUDP. ATP + dUMP <=> ADP + dUDP (R02098, EC 2.7.4.9). Catalysed by dTMP kinase: HPG27_1397.
* dUMP => Deoxyuridine. dUMP + H2O <=> Deoxyuridine + Orthophosphate (R02102, EC 3.1.3.5). Catalysed by 5'/3'-nucleotidase: HPG27_879.
* dCMP => Deoxycytidine. dCMP + H2O <=> Deoxycytidine + Orthophosphate (R01664, EC 3.1.3.5). Catalysed by 5'/3'-nucleotidase: HPG27_879.
* dCTP => dUTP. dCTP + H2O <=> dUTP + Ammonia (R02325, EC 3.5.4.13). Catalysed by dCTP deaminase: HPG27_1025.
* dTMP => Thymidine. dTMP + H2O <=> Thymidine + Orthophosphate (R01569, EC 3.1.3.5). Catalysed by 5'/3'-nucleotidase: HPG27_879.
* dTTP => dTMP. dTTP + H2O <=> dTMP + Diphosphate (R11323, EC 3.6.1.-). Catalysed by nucleoside triphosphate pyrophosphatase: HPG27_1184.
* Adenosine <=> Adenine. Adenosine + Orthophosphate <=> Adenine + alpha-D-Ribose 1-phosphate (R01561, EC 2.4.2.1). Catalysed by purine-nucleoside phosphorylase: HPG27_1121.
* Xanthine => Xanthosine 5'-phosphate. Xanthosine 5'-phosphate + Diphosphate <=> Xanthine + 5-Phospho-alpha-D-ribose 1-diphosphate (R02142, EC 2.4.2.22). Catalysed by xanthine phosphoribosyltransferase: HPG27_691.
* Xanthosine 5'-phosphate => Xanthosine. Xanthosine 5'-phosphate + H2O <=> Xanthosine + Orthophosphate (R02719, EC 3.1.3.5). Catalysed by 5'/3'-nucleotidase: HPG27_879.
* Xanthosine <=> Xanthine. Xanthosine + Orthophosphate <=> Xanthine + alpha-D-Ribose 1-phosphate (R02297, EC 2.4.2.1). Catalysed by purine-nucleoside phosphorylase: HPG27_1121.
* UTP => UMP. UTP + H2O <=> UMP + Diphosphate (R00662, EC 3.6.1.-). Catalysed by nucleoside triphosphate pyrophosphatase: HPG27_1184.
* CTP => CMP. CTP + H2O <=> CMP + Diphosphate (R00515, EC 3.6.1.-). Catalysed by nucleoside triphosphate pyrophosphatase: HPG27_1184.
* dIDP <=> dITP. ATP + dIDP <=> ADP + dITP (R03530, EC 2.7.4.6). Catalysed by nucleoside-diphosphate kinase: HPG27_182.
* 2'-Deoxyinosine 5'-phosphate => Deoxyinosine. 2'-Deoxyinosine 5'-phosphate + H2O <=> Deoxyinosine + Orthophosphate (R12958, EC 3.1.3.5). Catalysed by 5'/3'-nucleotidase: HPG27_879.
* Deoxyinosine <=> Hypoxanthine. Deoxyinosine + Orthophosphate <=> Hypoxanthine + 2-Deoxy-D-ribose 1-phosphate (R02748, EC 2.4.2.1). Catalysed by purine-nucleoside phosphorylase: HPG27_1121.
* IDP <=> ITP. ATP + IDP <=> ADP + ITP (R00722, EC 2.7.4.6). Catalysed by nucleoside-diphosphate kinase: HPG27_182.
* dAMP <=> dADP. ATP + dAMP <=> ADP + dADP (R01547, EC 2.7.4.3). Catalysed by adenylate kinase: HPG27_578.
* dAMP => Deoxyadenosine. dAMP + H2O <=> Deoxyadenosine + Orthophosphate (R02088, EC 3.1.3.5). Catalysed by 5'/3'-nucleotidase: HPG27_879.
* Deoxyadenosine <=> Adenine. Deoxyadenosine + Orthophosphate <=> Adenine + 2-Deoxy-D-ribose 1-phosphate (R02557, EC 2.4.2.1). Catalysed by purine-nucleoside phosphorylase: HPG27_1121.

[Modules complete in this genome]
* Adenine ribonucleotide biosynthesis, IMP => ADP,ATP (M00049)
* Guanine ribonucleotide biosynthesis, IMP => GDP,GTP (M00050)
* Pyrimidine ribonucleotide biosynthesis, UMP => UDP/UTP,CDP/CTP (M00052)
* Deoxyribonucleotide biosynthesis, ADP/GDP/CDP/UDP => dATP/dGTP/dCTP/dUTP (M00053)
* Pyrimidine deoxyribonucleotide biosynthesis, UDP => dTTP (M00938)
